Model Exported from COBRA Toolbox (emilpaulitz/PCM): Glutathione metabolism
Organism: an organism or community that the file does not name
7 reactions and 9 genes.

reaction | equation | compartment | EC | gene rule | PMID
R00267: Isocitrate:NADP+ oxidoreductase (decarboxylating) | NADP+ + Isocitrate ⇌ NADPH + CO2, carbon dioxide + alpha-Ketoglutarate, 2-Oxoglutarate | chloroplast | 1.1.1.42 | lcl_NC_037262.1_prot_XP_024386930.1_208 or lcl_NC_037262.1_prot_XP_024386931.1_209 or lcl_NC_037262.1_prot_XP_024386933.1_210 | -
R00251: 5-oxo-L-proline amidohydrolase (ATP-hydrolysing) | 2 H2O, water + Adenosine 5-triphosphate + 5-Oxoproline → Adenosine 5-diphosphate + Orthophosphate + Glutamate + 2 H+, proton | chloroplast | 3.5.2.9 | Potri.017G124400 or Potri.004G091000 | -
R00894: L-glutamate:L-cysteine gamma-ligase (ADP-forming) | Adenosine 5-triphosphate + Glutamate + Cysteine → Adenosine 5-diphosphate + Orthophosphate + gamma-L-Glutamyl-L-cysteine | chloroplast | 6.3.2.2 | LOC112278860 | -
R00497: gamma-L-glutamyl-L-cysteine:glycine ligase (ADP-forming) | Adenosine 5-triphosphate + Glycine + gamma-L-Glutamyl-L-cysteine → Adenosine 5-diphosphate + Orthophosphate + Glutathione + 2 H+, proton | chloroplast | 6.3.2.3 | - | -
R00494: glutathione gamma-glutamylaminopeptidase | H2O, water + Glutathione → Glutamate + Cys-Gly | chloroplast | 3.4.19.13 | unknown gene | -
R00899: L-cysteinylglycine dipeptidase | H2O, water + Cys-Gly → Glycine + Cysteine | chloroplast | 3.4.11.1, 3.4.11.2, 3.4.11.23, 3.4.13.- | LOC112277956 or LOC112295126 | -
R00115: glutathione:NADP+ oxidoreductase | NADPH + H+, proton + Glutathione disulfide → NADP+ + 2 Glutathione | chloroplast | 1.8.1.7 | LOC112281223 | -